One subsystem of filtered-Reactions.tbl (DriesClose/Validation-PaRMMoSaHN), a genome-scale metabolic model of an organism or community that the file does not name: 5 reactions and 10 genes.

1. Acetyl-CoA:acetyl-CoA C-acetyltransferase, EC 2.3.1.16, 2.3.1.9
   2 Acetyl-CoA <-> CoA + Acetoacetyl-CoA  (cytosol)
   Genes: OCPOBL_18985

2. butanoyl-CoA:acetyl-CoA C-butanoyltransferase, EC 2.3.1.9, 2.3.1.16
   Acetyl-CoA + Butyryl-CoA <-> CoA + 3-Oxohexanoyl-CoA  (cytosol)
   Genes: OCPOBL_18985

3. pyruvate ferredoxin oxidoreductase, EC 1.2.7.1, 1.2.7.2
   CO2 + H+ + Acetyl-CoA + 2 Reducedferredoxin <-> Pyruvate + CoA + 2 Oxidizedferredoxin  (cytosol)
   Genes: OCPOBL_25175

4. PDH2, EC 1.2.7.1, 1.2.7.2
   Pyruvate + 2 H+ + CoA + FMN -> CO2 + Acetyl-CoA + FMNH2  (cytosol)
   Genes: OCPOBL_25175

5. 2-oxobutanoate:ferredoxin 2-oxidoreductase (CoA-propionylating), EC 1.2.7.1, 1.2.7.2
   CoA + 2-Oxobutyrate + 2 Oxidizedferredoxin -> CO2 + H+ + Propionyl-CoA + 2 Reducedferredoxin  (cytosol)
   Genes: (OCPOBL_00450 or OCPOBL_19105 or OCPOBL_28265) and (OCPOBL_00455 or OCPOBL_19100 or OCPOBL_28270) and (OCPOBL_03960 or OCPOBL_26950) and OCPOBL_25175

Genes: OCPOBL_18985, OCPOBL_25175, OCPOBL_00450, OCPOBL_19105, OCPOBL_28265, OCPOBL_00455, OCPOBL_19100, OCPOBL_28270, OCPOBL_03960, OCPOBL_26950

Subsystem: isopropanol biosynthesis (engineered)